Vitamin B6 metabolism in an organism or community that the file does not name
Subsystem of MEint885 (joshamilton/Hamilton_acI_2017), a genome-scale metabolic model of an organism or community that the file does not name. It holds 3 reactions and 5 genes.
The model file names no subsystems; reactions are grouped by the subsystem or pathway that their identifiers have in BiGG, VMH, KEGG or MetaCyc, so a group may be only a fragment of its pathway.

1. O-Phospho-4-hydroxy-L-threonine phospho-lyase (adding water), EC 4.2.3.1
   4-(Phosphonooxy)-threonine → 4-Hydroxy-L-threonine  (cytosol)
   Genes: MEint885_CDS_973 or MEint885_CDS_1276

2. rxn05144
   Glyceraldehyde3-phosphate + D-Ribulose5-phosphate → Pyridoxal phosphate  (cytosol)
   Genes: MEint885_CDS_1378 or MEint885_CDS_1377

3. D-erythrose 4-phosphate:NAD+ oxidoreductase, EC 1.2.1.72
   D-Erythrose4-phosphate → 4-Phosphoerythronate  (cytosol)
   Genes: MEint885_CDS_908

Genes: MEint885_CDS_973, MEint885_CDS_1276, MEint885_CDS_1378, MEint885_CDS_1377, MEint885_CDS_908